AGORA2 Lactobacillus curvatus JCM 1096 DSM 20019: Aminosugar metabolism
Organism: Lactobacillus curvatus JCM 1096 DSM 20019
10 reactions and 12 genes.
Reactions are grouped by the subsystem they have in other AGORA2 strains.

1. N-Acetylglucosamine-6-Phosphate Deacetylase (AGDC), EC 3.5.1.25
   N-acetyl-D-glucosamine 6-phosphate(2-) + H2O => Acetate + D-Glucosamine 6-phosphate  (cytoplasm)
   Genes: FC08_RS06500

2. Glucosamine-6-Phosphate Deaminase (G6PDA), EC 3.5.99.6
   D-Glucosamine 6-phosphate + H2O => D-Fructose 6-phosphate + Ammonium  (cytoplasm)
   Genes: FC08_RS08165

3. Glutamine-Fructose-6-Phosphate Transaminase (GF6PTA), EC 2.6.1.16
   D-Fructose 6-phosphate + L-glutamine => D-Glucosamine 6-phosphate + L-glutamate  (cytoplasm)
   Genes: FC08_RS04670 or FC08_RS04735

4. UDP-N-Acetylglucosamine Diphosphorylase (UAGDP), EC 2.7.7.23
   N-Acetyl-D-glucosamine 1-phosphate + H+ + UTP => Diphosphate + UDP-N-acetyl-alpha-D-glucosamine(2-)  (cytoplasm)
   Genes: FC08_RS08635 and FC08_RS08635

5. UDP-N-acetylglucosamine 2-epimerase (UAG2E), EC 5.1.3.14
   UDP-N-acetyl-alpha-D-glucosamine(2-) <=> UDP-N-acetyl-D-mannosamine  (cytoplasm)
   Genes: FC08_RS06645

6. beta-1,4-N-acetylmannosaminyltransferase (UACMAMAT), EC 2.4.1.187
   UDP-N-acetyl-D-mannosamine + Undecaprenyl diphospho N-acetyl-glucosamine <=> N-Acetyl-beta-D-mannosaminyl-1,4-N-acetyl-D- glucosaminyldiphosphoundecaprenol + H+ + UDP  (cytoplasm)
   Genes: FC08_RS05015

7. UDP-N-acetyl-D-glucosamine 2-epimerase (Hydrolysis) (UAG2EMA), EC 3.2.1.183, 5.1.3.14, 5.1.3.7
   H2O + UDP-N-acetyl-alpha-D-glucosamine(2-) <=> N-acetyl-D-mannosamine + H+ + UDP  (cytoplasm)
   Genes: FC08_RS06645

8. N-Acetyl-D-Mannosamine Kinase (AMANK), EC 2.7.1.60
   N-acetyl-D-mannosamine + ATP => N-acetyl-D-mannosamine 6-phosphate(2-) + ADP + H+  (cytoplasm)
   Genes: FC08_RS05300 or FC08_RS05705

9. UDP-N-Acetylglucosamine 4-Epimerase (UAG4E), EC 5.1.3.7
   UDP-N-acetyl-alpha-D-glucosamine(2-) <=> UDP-N-acetyl-D-galactosamine(2-)  (cytoplasm)
   Genes: FC08_RS09150

10. UDP-N-acetylglucosamine 1-carboxyvinyltransferase (EC 2.5.1.7) (UAGCVT_r)
   Phosphoenolpyruvate + UDP-N-acetyl-alpha-D-glucosamine(2-) <=> phosphate + UDP-N-acetyl-3-O-(1-carboxyvinyl)-D-glucosamine  (cytoplasm)
   Genes: FC08_RS07985 or FC08_RS00635